One subsystem of 2702.458 (emmamglass/bacterialvaginosis_interactions), a genome-scale metabolic model of Gardnerella vaginalis: 14 reactions and 10 genes.
The model file names no subsystems; reactions are grouped by the subsystem or pathway that their identifiers have in BiGG, VMH, KEGG or MetaCyc, so a group may be only a fragment of its pathway.
Identifiers like gvh:HMPREF9231_0861 are KEGG genes, often of other species, which seem to stand in for this genome's matching genes.

- trans-4-Hydroxy-L-proline + NAD <-> 3-Hydroxy-L-1-pyrroline-5-carboxylate + NADH + 2 H+ in the cytosol. HPROa (EC 1.5.1.2), encoded by gvh:HMPREF9231_0861.
- NADP + trans-4-Hydroxy-L-proline <-> NADPH + 2 H+ + 3-Hydroxy-L-1-pyrroline-5-carboxylate in the cytosol. L-hydroxyproline dehydrogenase (NADP) (EC 1.5.1.2), encoded by gvh:HMPREF9231_0861.
- gamma-L-Glutamylputrescine + H2O + O2 -> gamma-glutamyl-gamma-butyraldehyde + H2O2 + NH3 in the cytosol. rxn05124 (EC 1.4.3.-, 1.4.3.M3), encoded by bac:BamMC406_5161.
- Putrescine + Acetyl-CoA -> N-Acetylputrescine + CoA + H+ in the cytosol. Acetyl-Coa:Putrescine N-Acetyltransferase (EC 2.3.1.57), encoded by frf:LO80_03075.
- (2S,4R)-2-amino-4-hydroxypentanedioate + 2-Oxoglutarate <-> (2R)-2-hydroxy-4-oxopentanedioate + L-Glutamate in the cytosol. L-erythro-4-Hydroxyglutamate:2-oxoglutarate aminotransferase (EC 2.6.1.1, 2.6.1.23), encoded by gvg:HMPREF0421_20325.
- ATP + L-Glutamate <-> L-Glutamyl 5-phosphate + ADP in the cytosol. ATP-L-glutamate 5-phosphotransferase (EC 2.7.2.11), encoded by gvh:HMPREF9231_1231.
- NADPH + H+ + L-Glutamyl 5-phosphate -> L-Glutamate5-semialdehyde + NADP + Phosphate in the cytosol. Glutamate-5-Semialdehyde Dehydrogenase, Glyoxysome (EC 1.2.1.41), encoded by gvg:HMPREF0421_20864.
- 2-Oxoglutarate + Ornithine <-> L-Glutamate + L-Glutamate5-semialdehyde in the cytosol. L-Ornithine:2-oxo-acid aminotransferase (EC 2.6.1.13), no gene assigned.
- Acetyl-CoA + L-Glutamate -> N-Acetyl-L-glutamate + CoA + H+ in the cytosol. Amino-Acid N-Acetyltransferase (EC 2.3.1.1), encoded by cig:E7741_00380.
- Ornithine -> L-Proline + NH3 in the cytosol. L-Ornithine Ammonia-Lyase (Cyclizing; L-Proline-Forming) (EC 4.3.1.12), encoded by car:cauri_1343.
- L-Proline + NADP <-> 1-Pyrroline-5-carboxylate + NADPH + 2 H+ in the cytosol. 1-pyrroline-5-carboxylate reductase (EC 1.5.1.2), encoded by gvh:HMPREF9231_0861.
- NAD + L-Proline <-> NADH + 2 H+ + 1-Pyrroline-5-carboxylate in the cytosol. 1-pyrroline-5-carboxylate reductase (EC 1.5.1.2), encoded by gvh:HMPREF9231_0861.
- L-Proline -> D-Proline in the cytosol. Proline Racemase (EC 5.1.1.4), encoded by hdi:HDIA_0807.
- 4-Guanidinobutanamide + H2O -> 4-Guanidinobutanoate + NH3 in the cytosol. 4-Guanidinobutanamide amidohydrolase (EC 3.5.1.4), encoded by lagg:B0E33_10030.

Genes: gvh:HMPREF9231_0861, gvh:HMPREF9231_1231, gvg:HMPREF0421_20864, bac:BamMC406_5161, frf:LO80_03075, gvg:HMPREF0421_20325, hdi:HDIA_0807, car:cauri_1343, lagg:B0E33_10030, cig:E7741_00380

Subsystem: Arginine and proline metabolism